Helicobacter pylori 26695_GCF_000307795.1.seed (wupeng1998/PEAR): Lipopolysaccharide biosynthesis
Organism: Helicobacter pylori 26695
19 reactions and 15 genes.
The model file names no subsystems; reactions are grouped by the subsystem or pathway that their identifiers have in BiGG, VMH, KEGG or MetaCyc, so a group may be only a fragment of its pathway.

reaction | equation | compartment | EC | gene rule | PMID
rxn02331_c0: phosphoenolpyruvate:D-arabinose-5-phosphate C-(1-carboxyvinyl)transferase (phosphate-hydrolysing, 2-carboxy-2-oxoethyl-forming) | H2O + Phosphoenolpyruvate + D-Arabinose5-phosphate → Phosphate + 3-Deoxy-D-manno-octulosonate8-phosphate | cytosol | 2.5.1.55, 4.1.2.16 | WP_000858181.1 | -
rxn02404_c0: 3-Deoxy-D-manno-octulosonate-8-phosphate 8-phosphohydrolase | H2O + 3-Deoxy-D-manno-octulosonate8-phosphate → Phosphate + KDO | cytosol | 3.1.3.45 | WP_000593725.1 | -
rxn02405_c0: CTP:3-deoxy-D-manno-octulosonate cytidylyltransferase | CTP + KDO → PPi + H+ + CMP-KDO | cytosol | 2.7.7.38 | WP_000584045.1 | -
rxn03439_c0: CMP-3-deoxy-D-manno-oct-2-ulosonate:(KDO)-lipid IVA 3-deoxy-D-manno-oct-2-ulosonate transferase | CMP-KDO + KDO-lipid IV(A) ⇌ CMP + H+ + kdo2-lipid iva | cytosol | 2.4.99.13 | WP_000472177.1 | -
rxn06865_c0: Endotoxin Synthesis (lauroyl transferase) | kdo2-lipid iva + Dodecanoyl-ACP → Lauroyl-KDO2-lipid IV(A) + ACP | cytosol | 2.3.1.-, 2.3.1.241 | WP_000221211.1 | -
rxn06848_c0: Endotoxin Synthesis (myristoyl transferase) | Lauroyl-KDO2-lipid IV(A) + Myristoyl-ACP → kdo2-lipid a + ACP | cytosol | 2.3.1.- | - | -
rxn03182_c0: CMP-3-deoxy-D-manno-oct-2-ulosonate:lipid IVA 3-deoxy-D-manno-oct-2-ulosonate transferase | CMP-KDO + Lipid IV(A) ⇌ CMP + H+ + KDO-lipid IV(A) | cytosol | 2.4.99.12 | WP_000472177.1 | -
rxn03917_c0: D-glycero-beta-D-manno-heptose-7-phosphate aldose-ketose-isomerase | Sedoheptulose7-phosphate ⇌ D-Glycero-D-manno-heptose7-phosphate | cytosol | 5.3.1.28 | WP_000566736.1 | -
rxn03918_c0: ATP:D-glycero-beta-D-manno-heptose 7-phosphate 1-phosphotransferase | ATP + D-Glycero-D-manno-heptose7-phosphate → ADP + H+ + D-Glycero-D-manno-heptose1-7-bisphosphate | cytosol | 2.7.1.167 | WP_000723047.1 or WP_000723047.1 | -
rxn03919_c0: D-glycero-beta-D-manno-heptose 1,7-bisphosphate 7-phosphohydrolase | H2O + D-Glycero-D-manno-heptose1-7-bisphosphate → Phosphate + D-Glycero-D-manno-heptose1-phosphate | cytosol | 3.1.3.82 | WP_001095387.1 | -
rxn03916_c0: ATP:D-glycero-beta-D-manno-heptose 1-phosphate adenylyltransferase | ATP + D-Glycero-D-manno-heptose1-phosphate → PPi + ADP-D-glycero-D-manno-heptose | cytosol | 2.7.7.70 | WP_000723047.1 or WP_000723047.1 | -
rxn03511_c0: ADP-D-glycero-D-manno-heptose 6-epimerase | ADP-D-glycero-D-manno-heptose ⇌ ADP-L-glycero-D-manno-heptose | cytosol | 5.1.3.20 | WP_001268933.1 | -
rxn06729_c0: (R)-3-Hydroxytetradecanoly-[acyl-carrier-protein]:UDP-N-acetyl-glucosamine 3-O-(3-hydroxytetradecanoyl)transferase | UDP-N-acetylglucosamine + H+ + HMA → UDP-3-O-(beta-hydroxymyristoyl)-N-acetylglucosamine + ACP | cytosol | 2.3.1.129 | WP_001163100.1 or WP_000034151.1 | -
rxn03146_c0: UDP-3-O-[(3R)-3-hydroxymyristoyl]-N-acetylglucosamine amidohydrolase | H2O + UDP-3-O-(beta-hydroxymyristoyl)-N-acetylglucosamine ⇌ Acetate + UDP-3-O-(beta-hydroxymyristoyl)-D-glucosamine | cytosol | 3.5.1.108 | WP_000815275.1 | -
rxn06723_c0: (3R)-3-hydroxymyristoyl-[acyl-carrier protein]:UDP-3-O-[(3R)-3-hydroxymyristoyl]-alpha-D-glucosamine N-acetyltransferase | UDP-3-O-(beta-hydroxymyristoyl)-D-glucosamine + HMA → UDP-2,3-bis(3-hydroxytetradecanoyl)glucosamine + ACP | cytosol | 2.3.1.191 | WP_000777041.1 | -
rxn03159_c0: UDP-2,3-bis(3-hydroxytetradecanoyl)glucosamine:2,3-bis-(3-hydroxytetradecanoyl)-alpha-D-glucosaminyl-1-phosphate 2,3-bis(3-hydroxytetradecanoyl)-glucosaminyltransferase | UDP-2,3-bis(3-hydroxytetradecanoyl)glucosamine + Lipid X ⇌ UDP + Lipid A disaccharide | cytosol | 2.4.1.182 | WP_001142178.1 | -
rxn03181_c0: ATP:2,3,2',3'-tetrakis(3-hydroxytetradecanoyl)-D-glucosaminyl-beta-D-1,6-glucosaminyl-alpha-phosphate 4-O'-phosphotransferase | ATP + Lipid A disaccharide → ADP + H+ + Lipid IV(A) | cytosol | 2.7.1.130 | WP_000833936.1 | -
rxn03130_c0: UDP-2,3-bis[(3R)-3-hydroxymyristoyl]-alpha-D-glucosamine 2,3-bis[(3R)-3-hydroxymyristoyl]-beta-D-glucosaminyl 1-phosphate phosphohydrolase | H2O + UDP-2,3-bis(3-hydroxytetradecanoyl)glucosamine → 2 H+ + UMP + Lipid X | cytosol | 3.6.1.54 | - | -
rxn16611_c0: D-glycero-alpha-D-manno-heptose 7-phosphate aldose-ketose-isomerase | Sedoheptulose7-phosphate ⇌ (5R)-5-[(1R)-1-hydroxy-2-(phosphonatooxy)ethyl]-alpha-D-lyxopyranose | cytosol | 5.3.1.28 | WP_000566736.1 | -